Glycolysis/gluconeogenesis in Paenibacillus graminis
Subsystem of Paenibacillus_graminis_C4D1M (opencobra/cobratoolbox), a genome-scale metabolic model of Paenibacillus graminis. It holds 32 reactions and 58 genes.

reaction | equation | compartment | EC | gene rule | PMID
6-phospho-beta-glucosidase | H2O + Salicin 6-phosphate → 2-(Hydroxymethyl)phenol + D-Glucose 6-phosphate | cytosol | 3.2.1.86 | - | -
alpha-D-Glucose 6-phosphate ketol-isomerase | D-Glucose 6-phosphate ⇌ beta-D-glucose 6-phosphate | cytosol | 5.1.3.15, 5.3.1.9 | g.1267.peg.1345 | -
beta-D-Glucose 6-phosphate ketol-isomerase | beta-D-glucose 6-phosphate ⇌ D-Fructose 6-phosphate | cytosol | 5.3.1.9 | g.1267.peg.1345 | -
phosphofructokinase | ATP + D-Fructose 6-phosphate → H+ + ADP + D-Fructose 1,6-bisphosphate | cytosol | 2.7.1.11 | g.1267.peg.754 | -
fructose-bisphosphate aldolase | D-Fructose 1,6-bisphosphate ⇌ Dihydroxyacetone phosphate + Glyceraldehyde 3-phosphate | cytosol | 4.1.2.13 | (g.1267.peg.4974 or g.1267.peg.2510) or g.1267.peg.4888 | -
triose-phosphate isomerase | Dihydroxyacetone phosphate ⇌ Glyceraldehyde 3-phosphate | cytosol | 5.3.1.1 | g.1267.peg.6225 or g.1267.peg.545 | -
glyceraldehyde-3-phosphate dehydrogenase | phosphate + NAD+ + Glyceraldehyde 3-phosphate ⇌ H+ + NADH + 3-Phospho-D-glyceroyl phosphate | cytosol | 1.2.1.12, 1.2.1.59 | g.1267.peg.4428 | -
acylphosphatase | H2O + 3-Phospho-D-glyceroyl phosphate → H+ + phosphate + 3-Phospho-D-glycerate | cytosol | 3.6.1.7 | g.1267.peg.6349 | -
phosphoglycerate kinase | ATP + 3-Phospho-D-glycerate ⇌ ADP + 3-Phospho-D-glyceroyl phosphate | cytosol | 2.7.2.3 | g.1267.peg.2987 | -
Diphosphoglyceromutase | 3-Phospho-D-glyceroyl phosphate ⇌ H+ + 2,3-bisphosphonato-D-glycerate(5-) | cytosol | 5.4.2.4 | g.1267.peg.1440 | -
phosphoglycerate mutase | D-Glycerate 2-phosphate ⇌ 3-Phospho-D-glycerate | cytosol | 5.4.2.1, 5.4.2.11, 5.4.2.12 | g.1267.peg.2374 or g.1267.peg.669 | -
fructose-bisphosphatase | H2O + D-Fructose 1,6-bisphosphate → phosphate + D-Fructose 6-phosphate | cytosol | 3.1.3.11 | (g.1267.peg.4565 or g.1267.peg.3222) or g.1267.peg.397 | -
glucose-6-phosphate isomerase | D-Glucose 6-phosphate ⇌ D-Fructose 6-phosphate | cytosol | 5.3.1.9 | g.1267.peg.1345 | -
phosphoglucomutase | D-Glucose 1-phosphate ⇌ D-Glucose 6-phosphate | cytosol | 5.4.2.2, 5.4.2.5, 5.4.2.8 | g.1267.peg.1440 | -
alcohol dehydrogenase (ethanol) | NAD+ + ethanol ⇌ H+ + NADH + acetaldehyde | cytosol | 1.1.1.1, 1.1.1.71 | (g.1267.peg.6866 or g.1267.peg.6052 or g.1267.peg.3852 or g.1267.peg.3358 or g.1267.peg.3595 or g.1267.peg.2399 or g.1267.peg.4324 or g.1267.peg.3543 or g.1267.peg.1198) or (g.1267.peg.1198 or g.1267.peg.2399 or g.1267.peg.3595 or g.1267.peg.3543 or g.1267.peg.4324 or g.1267.peg.3852 or g.1267.peg.3358 or g.1267.peg.6866 or g.1267.peg.6052) | -
aldehyde dehydrogenase (acetaldehyde, NAD) | H2O + NAD+ + acetaldehyde → 2 H+ + NADH + acetate | cytosol | 1.2.1.3, 1.2.1.5 | g.1267.peg.1154 or g.1267.peg.3441 or g.1267.peg.4839 or g.1267.peg.4287 or g.1267.peg.1589 or g.1267.peg.5698 or g.1267.peg.1942 or g.1267.peg.1720 or g.1267.peg.1649 or g.1267.peg.6883 or g.1267.peg.1290 or g.1267.peg.4474 | -
Acetate:CoA ligase (ADP-forming) | ATP + CoA + acetate ⇌ ADP + phosphate + Acetyl-CoA | cytosol | - | g.1267.peg.1993 | -
pyruvate dehydrogenase (dihydrolipoamide) reversible | CoA + S-Acetyldihydrolipoamide ⇌ Acetyl-CoA + dihydrolipoamide | cytosol | 2.3.1.12, 2.3.1.168 | g.1267.peg.4389 or g.1267.peg.5283 | -
pyruvate dehydrogenase (dihydrolipoamide dehydrogenase) | NAD+ + dihydrolipoamide → H+ + NADH + lipoamide | cytosol | - | g.1267.peg.2641 or (g.1267.peg.6391 or g.1267.peg.6528) or (g.1267.peg.5548 or g.1267.peg.4058) | -
pyruvate dehydrogenase (lipoamide) | H+ + pyruvate + lipoamide → CO2 + S-Acetyldihydrolipoamide | cytosol | 1.2.4.1 | - | -
acetyl-CoA synthetase | ATP + CoA + acetate → Acetyl-CoA + AMP + Diphosphate | cytosol | 6.2.1.1 | g.1267.peg.3736 or g.1267.peg.4828 | -
aldehyde dehydrogenase D glyceraldehyde NAD | H2O + NAD+ + D-Glyceraldehyde → 2 H+ + NADH + D-glycerate | cytosol | - | g.1267.peg.6883 or g.1267.peg.1290 or g.1267.peg.1649 or g.1267.peg.4474 or g.1267.peg.5698 or g.1267.peg.1942 or g.1267.peg.1720 or g.1267.peg.1589 or g.1267.peg.4287 or g.1267.peg.4839 or g.1267.peg.1154 or g.1267.peg.3441 | -
enolase | D-Glycerate 2-phosphate ⇌ H2O + Phosphoenolpyruvate | cytosol | 4.2.1.11 | g.1267.peg.4224 | -
pyruvate kinase | H+ + ADP + Phosphoenolpyruvate → pyruvate + ATP | cytosol | 2.7.1.40 | g.1267.peg.2165 | -
L-lactate dehydrogenase | NAD+ + (S)-lactate ⇌ H+ + pyruvate + NADH | cytosol | 1.1.1.27 | (g.1267.peg.2386 or g.1267.peg.2204 or g.1267.peg.2127) or (g.1267.peg.2386 or g.1267.peg.2127 or g.1267.peg.2204) | -
phosphoenolpyruvate synthase | H2O + pyruvate + ATP → 2 H+ + phosphate + AMP + Phosphoenolpyruvate | cytosol | 2.7.9.2 | g.1267.peg.1803 | -
fructose-1-phosphate kinase | ATP + D-Fructose 1-phosphate → H+ + ADP + D-Fructose 1,6-bisphosphate | cytosol | 2.7.1.56 | g.1267.peg.2718 and unknown gene | -
glucose-1-phosphate adenylyltransferase | H+ + ATP + D-Glucose 1-phosphate → Diphosphate + ADP alpha-D-glucoside(2-) | cytosol | 2.7.7.27 | unknown gene and g.1267.peg.4241 | -
hexokinase (D-glucose:ATP) | ATP + D-glucose → H+ + ADP + D-Glucose 6-phosphate | cytosol | 2.7.1.1, 2.7.1.2 | g.1267.peg.1331 | -
ATPD-glucose 6-phosphotransferase | ATP + beta D-glucose → H+ + ADP + beta-D-glucose 6-phosphate | cytosol | - | g.1267.peg.1331 | -
Phosphoenolpyruvate carboxykinase (GTP) | GTP + Oxaloacetate → CO2 + Phosphoenolpyruvate + GDP | cytosol | - | g.1267.peg.3385 or g.1267.peg.2356 | -
Phosphofructokinase | ATP + D-Tagatose 6-phosphate → H+ + ADP + D-Tagatose 1,6-biphosphate | cytosol | 2.7.1.11, 2.7.1.144, 2.7.1.56 | (unknown gene and g.1267.peg.2718) or g.1267.peg.754 | -